Nucleotides in an organism or community that the file does not name
Subsystem of SRR9220757.asm1 (Gibbons-Lab/2021_microbiome_course_data), a genome-scale metabolic model of an organism or community that the file does not name. It holds 7 reactions and 5 genes.
The model file names no subsystems; reactions are grouped by the subsystem or pathway that their identifiers have in BiGG, VMH, KEGG or MetaCyc, so a group may be only a fragment of its pathway.

- DAMP + DATP <=> 2 DADP in the cytosol. Adenylate kinase (d form), encoded by k141_28_94.
- ADPglucose + H2O => AMP + D-Glucose 1-phosphate + 2 H+ in the cytosol. ADPglucose diphosphatase (EC 3.6.1.13, 3.6.1.21, 3.6.1.9), encoded by k141_44_7.
- H2O + 3'-Phosphoadenylyl sulfate => Adenosine 5'-phosphosulfate + Phosphate in the cytosol. 3'-Phospho-5'-adenylyl sulfate 3'-phosphohydrolase (EC 3.1.3.7), encoded by k141_29_8.
- CMP + CTP <=> 2 CDP in the cytosol. Adenylate kinase, encoded by k141_28_94.
- CTP + DCMP <=> CDP + DCDP in the cytosol. Adenylate kinase, encoded by k141_28_94.
- ATP + DIDP; 2'-deoxyinosine-5'-diphosphate(3-) <=> ADP + DITP(4-) in the cytosol. Nucleoside-diphosphate kinase (ATP dIDP) (EC 2.7.4.6), encoded by k141_58_74.
- ATP + H+ + Sulfate => Adenosine 5'-phosphosulfate + Diphosphate in the cytosol. Sulfate adenylyltransferase (EC 2.7.7.4), encoded by k141_60_37.